MAG4 (Sahak212/metabolic_models): D-galactose degradation I (Leloir pathway)
Organism: an organism or community that the file does not name
5 reactions and 2 genes.

reaction | equation | compartment | EC | gene rule | PMID
UDPglucose 4-epimerase | UDP-glucose <-> UDP-galactose | cytosol | 5.1.3.2 | contig_1_45110_44127 | -
UDP-N-acetyl-D-glucosamine 4-epimerase | UDP-N-acetylglucosamine <-> UDP-N-acetyl-D-galactosamine | cytosol | 5.1.3.2 | contig_1_45110_44127 | -
D-Ribose 1,5-phosphomutase | Ribose 1-phosphate <-> ribose-5-phosphate | cytosol | 5.4.2.7, 2.7.5.6 | contig_2_508019_509182 | -
dTDPglucose 4-epimerase | dTDPglucose <-> dTDP-galactose | cytosol | 5.1.3.2 | contig_1_45110_44127 | -
D-Ribose 1,5-phosphomutase | Ribose 1-phosphate <-> alpha-D-Ribose 5-phosphate | cytosol | 5.4.2.7, 2.7.5.6 | contig_2_508019_509182 | -

Genes: contig_1_45110_44127, contig_2_508019_509182